Path2Models BMID000000141106: Aminobenzoate degradation
Organism: Shewanella woodyi (strain ATCC 51908 / MS32)
6 reactions and 16 genes.
The model assigns no subsystems; reactions are grouped by the KEGG pathway of their KEGG reaction, so a group may be only a fragment of its pathway. Arrows are two-way because the pipeline did not curate directions.

reaction | equation | compartment | EC | gene rule | PMID
(S)-3-Hydroxybutanoyl-CoA hydro-lyase | H2O + crotonoyl-CoA(4-) <=> (S)-3-hydroxybutanoyl-CoA(4-) | intracellular | 4.2.1.-, 4.2.1.116, 4.2.1.17, 4.2.1.55 | Swoo_0021 or Swoo_3026 or MetaCyc_GI2C_125_MONOMER or MetaCyc_GI2C_232_MONOMER or MetaCyc_GI2C_3300_MONOMER or MetaCyc_GI2C_3301_MONOMER or MetaCyc_GI2C_3327_MONOMER or MetaCyc_GI2C_4338_MONOMER or MetaCyc_GI2C_4466_MONOMER | -
4-Nitrophenyl phosphate phosphohydrolase | H2O + 4-nitrophenyl phosphate <=> H(+) + 4-nitrophenolate + phosphate | intracellular | 3.1.3.1, 3.1.3.2, 3.1.3.41 | Swoo_0959 or Swoo_1207 or Swoo_1349 or Swoo_1350 or Swoo_4136 | -
Benzoyl phosphate phosphohydrolase | H2O + Benzoyl phosphate <=> 2 H(+) + benzoate + phosphate | intracellular | 3.6.1.7 | Swoo_1809 | -
Acylamide aminohydrolase | H2O + benzamide <=> NH4(+) + benzoate | intracellular | 3.5.1.13, 3.5.1.4, 3.5.5.1 | Swoo_4038 | -
R07730 | 3-hydroxyanthranilate <=> 2-hydroxylaminobenzoate | intracellular | 5.4.99.- | - | -
R07727 | H2O + 2-hydroxylaminobenzoate + 2 NADP(+) <=> 2 H(+) + 2 NADPH + 2-nitrobenzoate | intracellular | 1.7.1.- | - | -